tetrapyrrole biosynthesis II (from glycine) in an organism or community that the file does not name
Subsystem of Candidatus_Phaeomarinobacter_ectocarpi (AuReMe/HoloInteract), a genome-scale metabolic model of an organism or community that the file does not name. It holds 4 reactions and 4 genes.
The model file names no subsystems; reactions are grouped by the subsystem or pathway that their identifiers have in BiGG, VMH, KEGG or MetaCyc, so a group may be only a fragment of its pathway.

- H+ + glycine + succinyl-CoA → CO2 + CoA + 5-aminolevulinate in the cytosol. Succinyl-CoA:glycine C-succinyl-transferase(decarboxylating), encoded by BSI__Pflu_U_BE1__k141_62218_156.
- 2 5-aminolevulinate → H+ + 2 H2O + porphobilinogen in the cytosol. 5-Aminolevulinate hydro-lyase(adding 5-aminolevulinate and, encoded by BSI__Pflu_U_BE1__k141_62218_145.
- 4 porphobilinogen + H2O → preuroporphyrinogen + 4 ammonium in the cytosol. Porphobilinogen ammonia-lyase (polymerizing), encoded by BSI__Pflu_U_BE1__k141_153500_109.
- preuroporphyrinogen → uroporphyrinogen-III + H2O in the cytosol. Hydroxymethylbilane hydro-lyase(cyclizing), encoded by BSI__Pflu_U_BE1__k141_153500_110.